A KEGG organism pathway
Organism: Listeria monocytogenes serotype 7 SLCC2482 (Prokaryotes > Bacteria > Bacilli > Listeria) (part 5 of 6)
Derived from the reference map by orthology, which does not show that the pathway is active here.

Further reactions:
  Dihydrofolate <=> Folate. Dihydrofolate + NAD+ <=> Folate + NADH + H+ (R02235, EC 1.5.1.3). Catalysed by dihydrofolate reductase: folA.
  Folate <=> Tetrahydrofolate. Tetrahydrofolate + 2 NAD+ <=> Folate + 2 NADH + 2 H+ (R00937, EC 1.5.1.3). Catalysed by dihydrofolate reductase: folA.
  Folinic acid <=> 5,10-Methenyltetrahydrofolate. ATP + Folinic acid + H+ <=> ADP + Orthophosphate + 5,10-Methenyltetrahydrofolate (R02301, EC 6.3.3.2). Catalysed by 5-formyltetrahydrofolate cyclo-ligase: LMOSLCC2482_1388.
  Tetrahydrofolate <=> 10-Formyltetrahydrofolate. L-Methionyl-tRNA + 10-Formyltetrahydrofolate <=> Tetrahydrofolate + N-Formylmethionyl-tRNA (R03940, EC 2.1.2.9). Catalysed by methionyl-tRNA formyltransferase: fmt (LMOSLCC2482_1885).
  Tetrahydrofolate <=> 5,10-Methenyltetrahydrofolate. 5'-Phosphoribosylglycinamide + 5,10-Methenyltetrahydrofolate + H2O <=> 5'-Phosphoribosyl-N-formylglycinamide + Tetrahydrofolate (R04326, EC 2.1.2.2). Catalysed by phosphoribosylglycinamide formyltransferase 1: purN.
  Folate <=> Tetrahydrofolate. Tetrahydrofolate + 2 NADP+ <=> Folate + 2 NADPH + 2 H+ (R00940, EC 1.5.1.3). Catalysed by dihydrofolate reductase: folA.
  Dihydrofolate <=> Folate. Dihydrofolate + NADP+ <=> Folate + NADPH + H+ (R02236, EC 1.5.1.3). Catalysed by dihydrofolate reductase: folA.
  L-Methionine <=> Methanethiol. O-Acetyl-L-homoserine + Methanethiol <=> L-Methionine + Acetate (R00651, EC 2.5.1.49). Catalysed by O-acetylhomoserine (thiol)-lyase: cysD (LMOSLCC2482_0597).
  Adenosine <=> Adenine. Adenosine + Orthophosphate <=> Adenine + alpha-D-Ribose 1-phosphate (R01561, EC 2.4.2.1). Catalysed by purine-nucleoside phosphorylase: punA; purine-nucleoside phosphorylase: deoD.
  AMP <=> Adenine. AMP + Diphosphate <=> Adenine + 5-Phospho-alpha-D-ribose 1-diphosphate (R00190, EC 2.4.2.7). Catalysed by adenine phosphoribosyltransferase: apt (LMOSLCC2482_1579).
  dATP <=> dADP. dATP + Pyruvate <=> dADP + Phosphoenolpyruvate (R01138, EC 2.7.1.40). Catalysed by pyruvate kinase: pyk.
  dADP <=> dAMP. ATP + dAMP <=> ADP + dADP (R01547, EC 2.7.4.3). Catalysed by adenylate kinase: adk.
  dAMP <=> Deoxyadenosine. dAMP + H2O <=> Deoxyadenosine + Orthophosphate (R02088, EC 3.1.3.5). Catalysed by 5'-nucleotidase: LMOSLCC2482_0143.
  Deoxyadenosine <=> Adenine. Deoxyadenosine + Orthophosphate <=> Adenine + 2-Deoxy-D-ribose 1-phosphate (R02557, EC 2.4.2.1). Catalysed by purine-nucleoside phosphorylase: punA; purine-nucleoside phosphorylase: deoD.
  ATP <=> dATP. ATP + Formate <=> dATP + CO2 + H2O (R11634, EC 1.1.98.6). Catalysed by ribonucleoside-triphosphate reductase (formate): nrdD.
  Methanesulfonic acid <=> Sulfite. Methanesulfonic acid + Reduced FMN + Oxygen <=> FMN + Sulfite + H2O + Formaldehyde (R10206, EC 1.14.14.34, 1.14.14.5). Catalysed by FMN reductase: LMOSLCC2482_2353.
  L-Methionine <=> L-Methionine S-oxide. L-Methionine + Thioredoxin disulfide + H2O <=> L-Methionine S-oxide + Thioredoxin (R02025, EC 1.8.4.14). Catalysed by L-methionine (R)-S-oxide reductase: LMOSLCC2482_1655.
  Cob(I)yrinate a,c diamide <=> Adenosyl cobyrinate a,c diamide. Cob(I)yrinate a,c diamide + ATP <=> Adenosyl cobyrinate a,c diamide + Triphosphate (R05220, EC 2.5.1.17). Catalysed by cob(I)alamin adenosyltransferase: LMOSLCC2482_1249.
  1-(5'-Phosphoribosyl)-5-amino-4-imidazolecarboxamide <=> 5-Amino-4-imidazolecarboxyamide. 1-(5'-Phosphoribosyl)-5-amino-4-imidazolecarboxamide + Diphosphate <=> 5-Amino-4-imidazolecarboxyamide + 5-Phospho-alpha-D-ribose 1-diphosphate (R04378, EC 2.4.2.7). Catalysed by adenine phosphoribosyltransferase: apt.
  Hypoxanthine <=> Adenine. Adenine + H2O <=> Hypoxanthine + Ammonia (R01244, EC 3.5.4.2). Catalysed by adenine deaminase: adeC (LMOSLCC2482_1803).
  Hypoxanthine <=> Deoxyinosine. Deoxyinosine + Orthophosphate <=> Hypoxanthine + 2-Deoxy-D-ribose 1-phosphate (R02748, EC 2.4.2.1). Catalysed by purine-nucleoside phosphorylase: punA; purine-nucleoside phosphorylase: deoD.
  IMP <=> Hypoxanthine. IMP + Diphosphate <=> Hypoxanthine + 5-Phospho-alpha-D-ribose 1-diphosphate (R01132, EC 2.4.2.8). Catalysed by bifunctional protein TilS/HprT: LMOSLCC2482_0219.
  Dimethylallyl diphosphate <=> tRNA containing 6-isopentenyladenosine. Dimethylallyl diphosphate + tRNA adenine <=> Diphosphate + tRNA containing 6-isopentenyladenosine (R01122, EC 2.5.1.75). Catalysed by tRNA dimethylallyltransferase: miaA (LMOSLCC2482_1345).
  3-Methyl-2-oxobutanoic acid <=> [Dihydrolipoyllysine-residue (2-methylpropanoyl)transferase] S-(2-methylpropanoyl)dihydrolipoyllysine. 3-Methyl-2-oxobutanoic acid + Enzyme N6-(lipoyl)lysine <=> [Dihydrolipoyllysine-residue (2-methylpropanoyl)transferase] S-(2-methylpropanoyl)dihydrolipoyllysine + CO2 (R01701, EC 1.2.4.4). Catalysed by 2-oxoisovalerate dehydrogenase E1 component subunit alpha: bfmBAA; 2-oxoisovalerate dehydrogenase E1 component subunit beta: bfmBAB.
  2-Oxobutanoate <=> Propanoyl-CoA. 2-Oxobutanoate + CoA <=> Propanoyl-CoA + Formate (R06987, EC 2.3.1.54). Catalysed by formate C-acetyltransferase: pflB, LMOSLCC2482_1978.
  2-Oxobutanoate <=> 2-(alpha-Hydroxypropyl)thiamine diphosphate. 2-Oxobutanoate + Thiamin diphosphate <=> 2-(alpha-Hydroxypropyl)thiamine diphosphate + CO2 (R10996, EC 1.2.4.4). Catalysed by 2-oxoisovalerate dehydrogenase E1 component subunit alpha: bfmBAA; 2-oxoisovalerate dehydrogenase E1 component subunit beta: bfmBAB.
  2-(alpha-Hydroxypropyl)thiamine diphosphate <=> Enzyme N6-(S-propyldihydrolipoyl)lysine. 2-(alpha-Hydroxypropyl)thiamine diphosphate + Enzyme N6-(lipoyl)lysine <=> Enzyme N6-(S-propyldihydrolipoyl)lysine + Thiamin diphosphate (R10997, EC 1.2.4.4). Catalysed by 2-oxoisovalerate dehydrogenase E1 component subunit alpha: bfmBAA; 2-oxoisovalerate dehydrogenase E1 component subunit beta: bfmBAB.
  (S)-3-Methyl-2-oxopentanoic acid <=> [Dihydrolipoyllysine-residue (2-methylpropanoyl)transferase] S-(2-methylbutanoyl)dihydrolipoyllysine. (S)-3-Methyl-2-oxopentanoic acid + Enzyme N6-(lipoyl)lysine <=> [Dihydrolipoyllysine-residue (2-methylpropanoyl)transferase] S-(2-methylbutanoyl)dihydrolipoyllysine + CO2 (R04225, EC 1.2.4.4). Catalysed by 2-oxoisovalerate dehydrogenase E1 component subunit alpha: bfmBAA; 2-oxoisovalerate dehydrogenase E1 component subunit beta: bfmBAB.
  (S)-2-Methylbutanoyl-CoA <=> [Dihydrolipoyllysine-residue (2-methylpropanoyl)transferase] S-(2-methylbutanoyl)dihydrolipoyllysine. (S)-2-Methylbutanoyl-CoA + Enzyme N6-(dihydrolipoyl)lysine <=> CoA + [Dihydrolipoyllysine-residue (2-methylpropanoyl)transferase] S-(2-methylbutanoyl)dihydrolipoyllysine (R03174, EC 2.3.1.168). Catalysed by 2-oxoisovalerate dehydrogenase E2 component (dihydrolipoyl transacylase): bfmBB.
  D-Fructose <=> D-Fructose 6-phosphate. ATP + D-Fructose <=> ADP + D-Fructose 6-phosphate (R00760, EC 2.7.1.4). Catalysed by fructokinase: scrK (LMOSLCC2482_0856).
  D-Fructose 1-phosphate <=> Glycerone phosphate. D-Fructose 1-phosphate <=> Glycerone phosphate + D-Glyceraldehyde (R02568, EC 4.1.2.13). Catalysed by fructose-bisphosphate aldolase, class II: LMOSLCC2482_0362, LMOSLCC2482_2196, LMOSLCC2482_2197.
  D-Fructose 1-phosphate <=> D-Fructose 1,6-bisphosphate. ATP + D-Fructose 1-phosphate <=> ADP + D-Fructose 1,6-bisphosphate (R13203, EC 2.7.1.56). Catalysed by 1-phosphofructokinase: LMOSLCC2482_2156, fruB (LMOSLCC2482_2338).
  D-Mannose <=> D-Mannose 6-phosphate. Protein N(pi)-phospho-L-histidine + D-Mannose <=> Protein histidine + D-Mannose 6-phosphate (R02630, EC 2.7.1.191). Catalysed by mannose PTS system EIIA component: LMOSLCC2482_0021, LMOSLCC2482_0827, LMOSLCC2482_2053; mannose PTS system EIIAB component: manL (LMOSLCC2482_0104); mannose PTS system EIIC component: LMOSLCC2482_0023, manM (LMOSLCC2482_0105), LMOSLCC2482_0825; mannose PTS system EIID component: LMOSLCC2482_0024, manN (LMOSLCC2482_0106), LMOSLCC2482_0824.
  D-Fructose <=> D-Fructose 1-phosphate. Protein N(pi)-phospho-L-histidine + D-Fructose <=> Protein histidine + D-Fructose 1-phosphate (R03232, EC 2.7.1.202). Catalysed by fructose PTS system EIIA component: LMOSLCC2482_0360, LMOSLCC2482_0406, LMOSLCC2482_0430, LMOSLCC2482_0634, LMOSLCC2482_2200; fructose PTS system EIIB component: LMOSLCC2482_0407, LMOSLCC2482_0431, LMOSLCC2482_2199; fructose PTS system EIIBC or EIIC component: LMOSLCC2482_0361, LMOSLCC2482_0408, LMOSLCC2482_0432, LMOSLCC2482_2198, fruA (LMOSLCC2482_2337), LMOSLCC2482_2755.
  alpha-D-Glucose <=> beta-D-Glucose (R01602, EC 5.1.3.3). Catalysed by aldose 1-epimerase: mro.
  beta-D-Glucose <=> beta-D-Glucose 6-phosphate. ATP + beta-D-Glucose <=> ADP + beta-D-Glucose 6-phosphate (R01600, EC 2.7.1.2). Catalysed by glucokinase: glcK.
  alpha-D-Glucose <=> Dextrin. Dextrin + H2O <=> D-Glucose + Dextrin (R01791, EC 3.2.1.10). Catalysed by oligo-1,6-glucosidase: malL-1 (LMOSLCC2482_0184), malL-2 (LMOSLCC2482_0257).
  alpha-D-Glucose 6-phosphate <=> alpha-D-Glucose. Protein N(pi)-phospho-L-histidine + D-Glucose <=> Protein histidine + alpha-D-Glucose 6-phosphate (R02738, EC 2.7.1.199). Catalysed by sugar PTS system EIIA component: LMOSLCC2482_1064.
  CMP <=> Cytidine. CMP + H2O <=> Cytidine + Orthophosphate (R00511, EC 3.1.3.5). Catalysed by 5'-nucleotidase: LMOSLCC2482_0143.
  Cytidine <=> Uridine. Cytidine + H2O <=> Uridine + Ammonia (R01878, EC 3.5.4.5). Catalysed by cytidine deaminase: cdd (LMOSLCC2482_1518).
  Uracil <=> Pseudouridine 5'-phosphate. Uracil + D-Ribose 5-phosphate <=> Pseudouridine 5'-phosphate + H2O (R01055, EC 4.2.1.70). Catalysed by pseudouridylate synthase: LMOSLCC2482_2342.
  Cytidine <=> Cytosine. Cytidine + Orthophosphate <=> Cytosine + alpha-D-Ribose 1-phosphate (R02296, EC 2.4.2.2). Catalysed by pyrimidine-nucleoside phosphorylase: pyn.
  CMP <=> Cytidine. ATP + Cytidine <=> ADP + CMP (R00513, EC 2.7.1.48). Catalysed by uridine kinase: udk (LMOSLCC2482_1552).
  CMP <=> Cytidine. UTP + Cytidine <=> UDP + CMP (R00516). Catalysed by uridine kinase: udk.
  CMP <=> Cytidine. GTP + Cytidine <=> GDP + CMP (R00517, EC 2.7.1.48). Catalysed by uridine kinase: udk.
  CMP <=> Cytidine. dATP + Cytidine <=> dADP + CMP (R01548). Catalysed by uridine kinase: udk.
  CMP <=> Cytidine. dGTP + Cytidine <=> dGDP + CMP (R02091). Catalysed by uridine kinase: udk.
  CMP <=> Cytidine. dCTP + Cytidine <=> dCDP + CMP (R02371). Catalysed by uridine kinase: udk.
  CMP <=> Cytidine. dUTP + Cytidine <=> dUDP + CMP (R02372). Catalysed by uridine kinase: udk.
  CDP <=> CMP. ATP + CMP <=> ADP + CDP (R00512, EC 2.7.4.25). Catalysed by CMP/dCMP kinase: cmk (LMOSLCC2482_2000).
  dUDP <=> dUMP. ATP + dUMP <=> ADP + dUDP (R02098, EC 2.7.4.9). Catalysed by dTMP kinase: tmk.
  dUMP <=> dCMP. dCMP + H2O <=> dUMP + Ammonia (R01663, EC 3.5.4.12). Catalysed by dCMP deaminase: comEB (LMOSLCC2482_1538).
  dUTP <=> UTP. UTP + Formate <=> dUTP + CO2 + H2O (R11635, EC 1.1.98.6). Catalysed by ribonucleoside-triphosphate reductase (formate): nrdD.
  CTP <=> dCTP. CTP + Formate <=> dCTP + CO2 + H2O (R11636, EC 1.1.98.6). Catalysed by ribonucleoside-triphosphate reductase (formate): nrdD.
  D-Lysine <=> 6-Amino-2-oxohexanoate. D-Lysine + 2-Oxo acid <=> 6-Amino-2-oxohexanoate + D-Amino acid (R02851, EC 2.6.1.21). Catalysed by D-alanine transaminase: dat.
  L-Serine <=> Dehydroalanine. L-Serine <=> Dehydroalanine + H2O (R00590, EC 4.3.1.17). Catalysed by L-serine dehydratase: sdhA, sdhB.
  L-Serine <=> 5,10-Methylenetetrahydromethanopterin. L-Serine + 5,6,7,8-Tetrahydromethanopterin <=> 5,10-Methylenetetrahydromethanopterin + Glycine + H2O (R09099, EC 2.1.2.1). Catalysed by glycine hydroxymethyltransferase: glyA.
  Chitin <=> N-Acetyl-D-glucosamine. Chitin + H2O <=> N-Acetyl-D-glucosamine + Chitin (R01206, EC 3.2.1.14). Catalysed by chitinase: chiA (LMOSLCC2482_0113), LMOSLCC2482_1944.
  Chitin <=> Chitobiose. Chitin + H2O <=> Chitobiose + Chitin (R02334, EC 3.2.1.14). Catalysed by chitinase: chiA, LMOSLCC2482_1944.
  Uroporphyrinogen I <=> Coproporphyrinogen I. Uroporphyrinogen I <=> Coproporphyrinogen I + 4 CO2 (R04972, EC 4.1.1.37). Catalysed by uroporphyrinogen decarboxylase: hemE.
  Heme <=> Heme O. Heme + H2O + trans,trans-Farnesyl diphosphate <=> Heme O + Diphosphate (R07411, EC 2.5.1.141). Catalysed by heme o synthase: ctaB (LMOSLCC2482_2115).
  Heme O <=> Heme A. Heme O + H2O + 2 Acceptor <=> Heme A + 2 Reduced acceptor (R07412, EC 1.17.99.9). Catalysed by heme a synthase: ctaA (LMOSLCC2482_2116).
  Hydroxyproline <=> L-1-Pyrroline-3-hydroxy-5-carboxylate. Hydroxyproline + NAD+ <=> L-1-Pyrroline-3-hydroxy-5-carboxylate + NADH + H+ (R03291, EC 1.5.1.2). Catalysed by pyrroline-5-carboxylate reductase: proC, proG.
  Hydroxyproline <=> L-1-Pyrroline-3-hydroxy-5-carboxylate. Hydroxyproline + NADP+ <=> L-1-Pyrroline-3-hydroxy-5-carboxylate + NADPH + H+ (R03293, EC 1.5.1.2). Catalysed by pyrroline-5-carboxylate reductase: proC, proG.
  alpha-D-Ribose 1-phosphate <=> D-Ribose 5-phosphate (R01057, EC 5.4.2.2, 5.4.2.7). Catalysed by phosphoglucomutase: LMOSLCC2482_2478; phosphopentomutase: deoB (LMOSLCC2482_2017).
  UMP <=> Uridine. UMP + H2O <=> Uridine + Orthophosphate (R00963, EC 3.1.3.5). Catalysed by 5'-nucleotidase: LMOSLCC2482_0143.
  UMP <=> Uracil. UMP + Diphosphate <=> Uracil + 5-Phospho-alpha-D-ribose 1-diphosphate (R00966, EC 2.4.2.9). Catalysed by uracil phosphoribosyltransferase: upp (LMOSLCC2482_2542); pyrimidine operon attenuation protein / uracil phosphoribosyltransferase: pyrR (LMOSLCC2482_1902).
  UMP <=> Uridine. UTP + Uridine <=> UDP + UMP (R00967). Catalysed by uridine kinase: udk.
  UMP <=> Uridine. GTP + Uridine <=> GDP + UMP (R00968, EC 2.7.1.48). Catalysed by uridine kinase: udk.
  UMP <=> Uridine. ITP + Uridine <=> IDP + UMP (R00970). Catalysed by uridine kinase: udk.
  UMP <=> Uridine. dGTP + Uridine <=> dGDP + UMP (R01880). Catalysed by uridine kinase: udk.
  UMP <=> Uridine. dTTP + Uridine <=> dTDP + UMP (R02097). Catalysed by uridine kinase: udk.
  UMP <=> Uridine. dCTP + Uridine <=> dCDP + UMP (R02327). Catalysed by uridine kinase: udk.
  UMP <=> Uridine. dUTP + Uridine <=> dUDP + UMP (R02332). Catalysed by uridine kinase: udk.
  Thiamin diphosphate <=> Thiamin monophosphate. Thiamin diphosphate + H2O <=> Thiamin monophosphate + Orthophosphate (R00615, EC 3.6.1.-). Catalysed by ribosome biogenesis GTPase / thiamine phosphate phosphatase: LMOSLCC2482_1384, LMOSLCC2482_1881.
  Thiamin diphosphate <=> Thiamin triphosphate. Thiamin diphosphate + ADP <=> Thiamin triphosphate + AMP (R11319, EC 2.7.4.3). Catalysed by adenylate kinase: adk.
  1-Phosphatidyl-D-myo-inositol <=> Inositol 1-phosphate. 1-Phosphatidyl-D-myo-inositol + H2O <=> Inositol 1-phosphate + 1,2-Diacyl-sn-glycerol (R03332, EC 3.1.4.3, 4.6.1.13). Catalysed by phospholipase C: plcB (LMOSLCC2482_0205); 1-phosphatidylinositol phosphodiesterase: plcA (LMOSLCC2482_0201).
  Inositol 1-phosphate <=> myo-Inositol. Inositol 1-phosphate + H2O <=> myo-Inositol + Orthophosphate (R01185, EC 3.1.3.25). Catalysed by myo-inositol-1(or 4)-monophosphatase: LMOSLCC2482_1109.
  3D-3,5/4-Trihydroxycyclohexane-1,2-dione <=> 5-Deoxy-D-glucuronate. 3D-3,5/4-Trihydroxycyclohexane-1,2-dione + H2O <=> 5-Deoxy-D-glucuronate (R08603, EC 3.7.1.22). Catalysed by 3D-(3,5/4)-trihydroxycyclohexane-1,2-dione acylhydrolase (decyclizing): iolD (LMOSLCC2482_0384).
  5-Deoxy-D-glucuronate <=> 2-Deoxy-5-keto-D-gluconic acid (R08503, EC 5.3.1.30). Catalysed by 5-deoxy-glucuronate isomerase: iolB (LMOSLCC2482_0382).
  Links Menaquinol and Menaquinone. 2 Menaquinol + Oxygen + n H+ <=> 2 Menaquinone + 2 H2O + n H+ (R09492, EC 7.1.1.5). Catalysed by cytochrome aa3-600 menaquinol oxidase subunit II: qoxA (LMOSLCC2482_0013); cytochrome aa3-600 menaquinol oxidase subunit I: qoxB (LMOSLCC2482_0014); cytochrome aa3-600 menaquinol oxidase subunit III: qoxC (LMOSLCC2482_0015); cytochrome aa3-600 menaquinol oxidase subunit IV: qoxD (LMOSLCC2482_0016).
  Menaquinone <=> Menaquinol. Menaquinone + H+ + NADH <=> Menaquinol + NAD+ (R02964, EC 1.6.5.2). Catalysed by NAD(P)H dehydrogenase (quinone): LMOSLCC2482_1851; NAD(P)H dehydrogenase (quinone): LMOSLCC2482_0441.
  2-Polyprenyl-6-methoxy-1,4-benzoquinone <=> 2-Polyprenyl-3-methyl-6-methoxy-1,4-benzoquinone. 2-Polyprenyl-6-methoxy-1,4-benzoquinone + S-Adenosyl-L-methionine <=> 2-Polyprenyl-3-methyl-6-methoxy-1,4-benzoquinone + S-Adenosyl-L-homocysteine (R08774). Catalysed by demethylmenaquinone methyltransferase / 2-methoxy-6-polyprenyl-1,4-benzoquinol methylase: menH.
  Links Ubiquinol and Ubiquinone. 2 Ubiquinol + Oxygen + 4 H+ <=> 2 Ubiquinone + 2 H2O + 4 H+ (R11325, EC 7.1.1.7). Catalysed by cytochrome bd ubiquinol oxidase subunit I: cydA (LMOSLCC2482_2740); cytochrome bd ubiquinol oxidase subunit II: cydB (LMOSLCC2482_2739).
  meso-2,6-Diaminoheptanedioate <=> UDP-N-acetylmuramoyl-L-alanyl-gamma-D-glutamyl-meso-2,6-diaminopimelate. ATP + UDP-N-acetylmuramoyl-L-alanyl-D-glutamate + meso-2,6-Diaminoheptanedioate <=> ADP + Orthophosphate + UDP-N-acetylmuramoyl-L-alanyl-gamma-D-glutamyl-meso-2,6-diaminopimelate (R02788, EC 6.3.2.13). Catalysed by UDP-N-acetylmuramoyl-L-alanyl-D-glutamate--2,6-diaminopimelate ligase: murE (LMOSLCC2482_2096).
  UDP-N-acetylmuramoyl-L-alanyl-gamma-D-glutamyl-meso-2,6-diaminopimelate <=> UDP-N-acetylmuramoyl-L-alanyl-D-glutamyl-6-carboxy-L-lysyl-D-alanyl-D-alanine. ATP + UDP-N-acetylmuramoyl-L-alanyl-gamma-D-glutamyl-meso-2,6-diaminopimelate + D-Alanyl-D-alanine <=> ADP + Orthophosphate + UDP-N-acetylmuramoyl-L-alanyl-D-glutamyl-6-carboxy-L-lysyl-D-alanyl-D-alanine (R04617, EC 6.3.2.10). Catalysed by UDP-N-acetylmuramoyl-tripeptide--D-alanyl-D-alanine ligase: murF (LMOSLCC2482_0897).
  UDP-N-acetylmuramoyl-L-alanyl-D-glutamyl-6-carboxy-L-lysyl-D-alanyl-D-alanine <=> Undecaprenyl-diphospho-N-acetylmuramoyl-L-alanyl-D-glutamyl-meso-2,6-diaminopimeloyl-D-alanyl-D-alanine. UDP-N-acetylmuramoyl-L-alanyl-D-glutamyl-6-carboxy-L-lysyl-D-alanyl-D-alanine + di-trans,poly-cis-Undecaprenyl phosphate <=> UMP + Undecaprenyl-diphospho-N-acetylmuramoyl-L-alanyl-D-glutamyl-meso-2,6-diaminopimeloyl-D-alanyl-D-alanine (R05630, EC 2.7.8.13). Catalysed by phospho-N-acetylmuramoyl-pentapeptide-transferase: mraY (LMOSLCC2482_2095).
  Undecaprenyl-diphospho-N-acetylmuramoyl-L-alanyl-D-glutamyl-meso-2,6-diaminopimeloyl-D-alanyl-D-alanine <=> Undecaprenyl-diphospho-N-acetylmuramoyl-(N-acetylglucosamine)-L-alanyl-D-glutamyl-meso-2,6-diaminopimeloyl-D-alanyl-D-alanine. Undecaprenyl-diphospho-N-acetylmuramoyl-L-alanyl-D-glutamyl-meso-2,6-diaminopimeloyl-D-alanyl-D-alanine + UDP-N-acetyl-alpha-D-glucosamine <=> Undecaprenyl-diphospho-N-acetylmuramoyl-(N-acetylglucosamine)-L-alanyl-D-glutamyl-meso-2,6-diaminopimeloyl-D-alanyl-D-alanine + UDP (R05032, EC 2.4.1.227). Catalysed by UDP-N-acetylglucosamine--N-acetylmuramyl-(pentapeptide) pyrophosphoryl-undecaprenol N-acetylglucosamine transferase: murG (LMOSLCC2482_2093).
  Sucrose <=> D-Glucose + D-Fructose. Sucrose + H2O <=> D-Fructose + D-Glucose (R00801, EC 3.2.1.10, 3.2.1.20). Catalysed by oligo-1,6-glucosidase: malL-1, malL-2; alpha-glucosidase: LMOSLCC2482_0183.
  Sucrose <=> D-Glucose 1-phosphate. Sucrose + Orthophosphate <=> D-Fructose + D-Glucose 1-phosphate (R00803, EC 2.4.1.7). Catalysed by sucrose phosphorylase: gtfA (LMOSLCC2482_0258).
  alpha,alpha'-Trehalose 6-phosphate <=> D-Glucose. H2O + alpha,alpha'-Trehalose 6-phosphate <=> D-Glucose + D-Glucose 6-phosphate (R00837, EC 3.2.1.93). Catalysed by trehalose-6-phosphate hydrolase: treC-1 (LMOSLCC2482_0903), treC-2 (LMOSLCC2482_1302).
  Cellobiose <=> D-Glucose. Cellobiose + H2O <=> 2 D-Glucose (R00306, EC 3.2.1.21). Catalysed by beta-glucosidase: bglX-1, bglX-2; beta-glucosidase: LMOSLCC2482_0370.
  Cellodextrin <=> Cellobiose. Cellodextrin + (n-2) H2O <=> (n-2) D-Glucose + Cellobiose (R02887, EC 3.2.1.21). Catalysed by beta-glucosidase: bglX-1, bglX-2; beta-glucosidase: LMOSLCC2482_0370.
  beta-D-Glucoside <=> D-Glucose. beta-D-Glucoside + H2O <=> D-Glucose + ROH (R03527, EC 3.2.1.21). Catalysed by beta-glucosidase: bglX-1, bglX-2; beta-glucosidase: LMOSLCC2482_0370.
  L-Xylulose <=> L-Xylulose 1-phosphate. ATP + L-Xylulose <=> ADP + L-Xylulose 1-phosphate (R01902, EC 2.7.1.5). Catalysed by rhamnulokinase: rhaB (LMOSLCC2482_2866).
  L-Xylulose 1-phosphate <=> Glycolaldehyde. L-Xylulose 1-phosphate <=> Glycerone phosphate + Glycolaldehyde (R01785, EC 4.1.2.19). Catalysed by rhamnulose-1-phosphate aldolase: rhaD (LMOSLCC2482_2864).
  O-Succinyl-L-homoserine <=> 2-Oxobutanoate. O-Succinyl-L-homoserine + H2O <=> 2-Oxobutanoate + Succinate + Ammonia (R00999, EC 2.5.1.48). Catalysed by cystathionine gamma-synthase: metC-2.
  O-Succinyl-L-homoserine <=> L-Homocysteine. O-Succinyl-L-homoserine + Hydrogen sulfide <=> L-Homocysteine + Succinate (R01288, EC 2.5.1.48). Catalysed by cystathionine gamma-synthase: metC-2.
  (Indol-3-yl)acetamide <=> Indole-3-acetate. (Indol-3-yl)acetamide + H2O <=> Indole-3-acetate + Ammonia (R03096, EC 3.5.1.4). Catalysed by amidase: LMOSLCC2482_0890, LMOSLCC2482_2615.
  3-Hydroxyanthranilate <=> Cinnavalininate. 2 3-Hydroxyanthranilate + 4 Oxygen <=> Cinnavalininate + 2 Superoxide + 2 Hydrogen peroxide + 2 H+ (R02670, EC 1.11.1.6). Catalysed by catalase: kat (LMOSLCC2482_2807).
  Nicotinate D-ribonucleotide <=> Nicotinate. Nicotinate D-ribonucleotide + Diphosphate + ADP + Orthophosphate <=> Nicotinate + 5-Phospho-alpha-D-ribose 1-diphosphate + ATP + H2O + H+ (R01724, EC 6.3.4.21). Catalysed by nicotinate phosphoribosyltransferase: pncB (LMOSLCC2482_1136).
  Nicotinate <=> Nicotinamide. Nicotinamide + H2O <=> Nicotinate + Ammonia (R01268, EC 3.5.1.19). Catalysed by nicotinamidase/pyrazinamidase: pncA (LMOSLCC2482_2576).
  Nicotinate D-ribonucleotide <=> Nicotinate D-ribonucleoside. Nicotinate D-ribonucleotide + H2O <=> Nicotinate D-ribonucleoside + Orthophosphate (R03346, EC 3.1.3.5). Catalysed by 5'-nucleotidase: LMOSLCC2482_0143.
  Nicotinate D-ribonucleoside <=> Nicotinate. Nicotinate D-ribonucleoside + Orthophosphate <=> Nicotinate + alpha-D-Ribose 1-phosphate + H+ (R02295, EC 2.4.2.1). Catalysed by purine-nucleoside phosphorylase: punA; purine-nucleoside phosphorylase: deoD.
  NAD+ <=> NADP+. ATP + NAD+ <=> ADP + NADP+ (R00104, EC 2.7.1.23). Catalysed by NAD+ kinase: LMOSLCC2482_1014, LMOSLCC2482_1644.
  NAD+ <=> Nicotinamide. NAD+ + Histone N6-acetyl-L-lysine + H2O <=> Nicotinamide + Histone-L-lysine + O-Acetyl-ADP-ribose + H+ (R10633, EC 2.3.1.286). Catalysed by NAD-dependent protein deacetylase/lipoamidase: LMOSLCC2482_2761.
  NAD+ <=> Nicotinamide. NAD+ + Protein N6-acetyl-L-lysine + H2O <=> Nicotinamide + Protein lysine + O-Acetyl-ADP-ribose + H+ (R10634, EC 2.3.1.286). Catalysed by NAD-dependent protein deacetylase/lipoamidase: LMOSLCC2482_2761.
  dGDP <=> dGTP. dGTP + Pyruvate <=> dGDP + Phosphoenolpyruvate (R01858, EC 2.7.1.40). Catalysed by pyruvate kinase: pyk.
  dGDP <=> dGMP. ATP + dGMP <=> ADP + dGDP (R02090, EC 2.7.4.8). Catalysed by guanylate kinase: gmk.
  dCDP <=> dCMP. ATP + dCMP <=> ADP + dCDP (R01665, EC 2.7.4.25). Catalysed by CMP/dCMP kinase: cmk.
  Links Enzyme N6-(lipoyl)lysine + 4-Methyl-2-oxopentanoate and [Dihydrolipoyllysine-residue (2-methylpropanoyl)transferase] S-(3-methylbutanoyl)dihydrolipoyllysine. 4-Methyl-2-oxopentanoate + Enzyme N6-(lipoyl)lysine <=> [Dihydrolipoyllysine-residue (2-methylpropanoyl)transferase] S-(3-methylbutanoyl)dihydrolipoyllysine + CO2 (R01702, EC 1.2.4.4). Catalysed by 2-oxoisovalerate dehydrogenase E1 component subunit alpha: bfmBAA; 2-oxoisovalerate dehydrogenase E1 component subunit beta: bfmBAB.
  L-Alanine <=> Pyruvate. L-Alanine + NAD+ + H2O <=> Pyruvate + Ammonia + NADH + H+ (R00396, EC 1.4.1.1). Catalysed by alanine dehydrogenase: ald (LMOSLCC2482_1636).
  L-Alanine <=> D-Alanine (R00401, EC 5.1.1.1). Catalysed by alanine racemase: alr (LMOSLCC2482_0929).
  2,3-Dihydroxytoluene <=> 2-Hydroxy-6-keto-2,4-heptadienoate. 2,3-Dihydroxytoluene + Oxygen <=> 2-Hydroxy-6-keto-2,4-heptadienoate (R04089, EC 1.13.11.2). Catalysed by catechol 2,3-dioxygenase: LMOSLCC2482_0698.
  Formate <=> CO2. Formate + NAD+ <=> H+ + CO2 + NADH (R00519, EC 1.17.1.9). Catalysed by formate dehydrogenase major subunit: fdhF (LMOSLCC2482_2591).
  L-Citrulline <=> L-Arginine. L-Arginine + H2O <=> L-Citrulline + Ammonia (R00552, EC 3.5.3.6). Catalysed by arginine deiminase: arcA (LMOSLCC2482_0048).
  4-Guanidinobutanamide <=> 4-Guanidinobutanoate. 4-Guanidinobutanamide + H2O <=> 4-Guanidinobutanoate + Ammonia (R03180, EC 3.5.1.4). Catalysed by amidase: LMOSLCC2482_0890, LMOSLCC2482_2615.
  D-Arginine <=> 5-Guanidino-2-oxopentanoate. D-Arginine + 2-Oxo acid <=> 5-Guanidino-2-oxopentanoate + D-Amino acid (R02924, EC 2.6.1.21). Catalysed by D-alanine transaminase: dat.
  Indole <=> L-Tryptophan. L-Serine + Indole <=> L-Tryptophan + H2O (R00674, EC 4.2.1.20). Catalysed by tryptophan synthase alpha chain: trpA; tryptophan synthase beta chain: trpB.
  Pyridoxamine phosphate <=> Pyridoxamine. ATP + Pyridoxamine <=> ADP + Pyridoxamine phosphate (R02493, EC 2.7.1.35). Catalysed by pyridoxine kinase: thiD-2.
  D-Gluconic acid <=> 6-Phospho-D-gluconate. ATP + D-Gluconic acid <=> ADP + 6-Phospho-D-gluconate (R01737, EC 2.7.1.12). Catalysed by gluconokinase: gntK (LMOSLCC2482_2734).
  O-Phospho-L-serine <=> L-Cysteine. O-Phospho-L-serine + Hydrogen sulfide <=> L-Cysteine + Orthophosphate (R07274, EC 2.5.1.47). Catalysed by cysteine synthase: cysK.
  Thiamine <=> 5-(2-Hydroxyethyl)-4-methylthiazole + 4-Amino-5-hydroxymethyl-2-methylpyrimidine. Thiamine + H2O <=> 4-Amino-5-hydroxymethyl-2-methylpyrimidine + 5-(2-Hydroxyethyl)-4-methylthiazole + H+ (R02133, EC 3.5.99.2). Catalysed by thiaminase (transcriptional activator TenA): LMOSLCC2482_0320.
  4-Amino-5-aminomethyl-2-methylpyrimidine <=> 4-Amino-5-hydroxymethyl-2-methylpyrimidine. 4-Amino-5-aminomethyl-2-methylpyrimidine + H2O <=> 4-Amino-5-hydroxymethyl-2-methylpyrimidine + Ammonia (R09993, EC 3.5.99.2). Catalysed by thiaminase (transcriptional activator TenA): LMOSLCC2482_0320.
  Thymine <=> Thymidine. Thymidine + Orthophosphate <=> Thymine + 2-Deoxy-D-ribose 1-phosphate (R01570, EC 2.4.2.2). Catalysed by pyrimidine-nucleoside phosphorylase: pyn.
  Thymidine <=> dTMP. ATP + Thymidine <=> ADP + dTMP (R01567, EC 2.7.1.21). Catalysed by thymidine kinase: tdk (LMOSLCC2482_2548).
  Thymidine <=> dTMP. dTMP + H2O <=> Thymidine + Orthophosphate (R01569, EC 3.1.3.5). Catalysed by 5'-nucleotidase: LMOSLCC2482_0143.
  Biotin <=> Biotinyl-5'-AMP. ATP + Biotin <=> Diphosphate + Biotinyl-5'-AMP (R01074, EC 6.3.4.15). Catalysed by BirA family transcriptional regulator, biotin operon repressor / biotin---[acetyl-CoA-carboxylase] ligase: birA (LMOSLCC2482_1965).
  Biotinyl-5'-AMP <=> Holo-[carboxylase]. Biotinyl-5'-AMP + Apo-[carboxylase] <=> AMP + Holo-[carboxylase] (R05145, EC 6.3.4.15). Catalysed by BirA family transcriptional regulator, biotin operon repressor / biotin---[acetyl-CoA-carboxylase] ligase: birA.
  Allantoate <=> (S)-Ureidoglycine. Allantoate + H2O <=> (S)-Ureidoglycine + Ammonia + CO2 (R02423, EC 3.5.3.9). Catalysed by allantoate deiminase: argE.
  HCO3- <=> CO2. HCO3- + H+ <=> CO2 + H2O (R10092, EC 4.2.1.1). Catalysed by carbonic anhydrase: cah (LMOSLCC2482_0854).
  Starch <=> Dextrin. Starch <=> Dextrin + Maltose (R02112, EC 3.2.1.133). Catalysed by cyclomaltodextrinase / maltogenic alpha-amylase / neopullulanase: LMOSLCC2482_2189.
  Cyclomaltodextrin <=> Maltodextrin. Cyclomaltodextrin + H2O <=> Maltodextrin (R03122, EC 3.2.1.54). Catalysed by cyclomaltodextrinase / maltogenic alpha-amylase / neopullulanase: LMOSLCC2482_2189.
  Maltodextrin <=> Maltose. Maltodextrin + H2O <=> Maltose (R11262, EC 3.2.1.133). Catalysed by cyclomaltodextrinase / maltogenic alpha-amylase / neopullulanase: LMOSLCC2482_2189.
  Maltose <=> D-Glucose. Maltose + H2O <=> 2 D-Glucose (R00028, EC 3.2.1.20). Catalysed by alpha-glucosidase: LMOSLCC2482_0183.
  Maltose <=> D-Glucose. Maltose + Orthophosphate <=> D-Glucose + beta-D-Glucose 1-phosphate (R01555, EC 2.4.1.8). Catalysed by maltose phosphorylase: LMOSLCC2482_2183, LMOSLCC2482_2184.
  Tetrahydrobiopterin <=> 7,8-Dihydrobiopterin. Tetrahydrobiopterin + NADP+ <=> 7,8-Dihydrobiopterin + NADPH + H+ (R11765, EC 1.5.1.3). Catalysed by dihydrofolate reductase: folA.
  Naringenin <=> Naringenin 7-O-beta-D-glucoside. Naringenin 7-O-beta-D-glucoside + H2O <=> Naringenin + beta-D-Glucose (R13081, EC 3.2.1.21). Catalysed by beta-glucosidase: bglX-1, bglX-2; beta-glucosidase: LMOSLCC2482_0370.
  (S)-4-Hydroxymandelonitrile <=> Dhurrin. Dhurrin + H2O <=> (S)-4-Hydroxymandelonitrile + beta-D-Glucose (R10035, EC 3.2.1.21). Catalysed by beta-glucosidase: bglX-1, bglX-2; beta-glucosidase: LMOSLCC2482_0370.
  Reduced FMN <=> FMN. Reduced FMN + NADP+ <=> FMN + NADPH + H+ (R05706, EC 1.5.1.38, 1.5.1.39). Catalysed by FMN reductase: LMOSLCC2482_2353; FMN reductase (NADPH): LMOSLCC2482_0303, nrfA (LMOSLCC2482_0982); FMN reductase [NAD(P)H]: LMOSLCC2482_2173.
  Molybdoenzyme molybdenum cofactor <=> Guanylyl molybdenum cofactor. Molybdoenzyme molybdenum cofactor + GTP <=> Guanylyl molybdenum cofactor + Diphosphate (R11581, EC 2.7.7.77). Catalysed by molybdenum cofactor guanylyltransferase: mobA (LMOSLCC2482_1085).
  Propanoate <=> Propanoyl-CoA. ATP + Propanoate + CoA <=> AMP + Diphosphate + Propanoyl-CoA (R00925, EC 6.2.1.1). Catalysed by acetyl-CoA synthetase: acsA.
  Propanoate <=> Propanoyl-CoA. Acetyl-CoA + Propanoate <=> Acetate + Propanoyl-CoA (R00928, EC 2.8.3.1). Catalysed by propionate CoA-transferase: pct.
  Propanoate <=> Propanoyl phosphate. ATP + Propanoate <=> ADP + Propanoyl phosphate (R01353, EC 2.7.2.1). Catalysed by acetate kinase: ackA-1, ackA-2.
  D-Tagatose 6-phosphate <=> D-Tagatose 1,6-bisphosphate. D-Tagatose 6-phosphate + ATP <=> D-Tagatose 1,6-bisphosphate + ADP (R03236, EC 2.7.1.11). Catalysed by 6-phosphofructokinase 1: pfk.
  D-Tagatose 1,6-bisphosphate <=> D-Glyceraldehyde 3-phosphate. D-Tagatose 1,6-bisphosphate <=> Glycerone phosphate + D-Glyceraldehyde 3-phosphate (R01069, EC 4.1.2.40). Catalysed by tagatose 1,6-diphosphate aldolase: lacD (LMOSLCC2482_0541).
  D-Tagatose 6-phosphate <=> D-Tagatose 1,6-bisphosphate. CTP + D-Tagatose 6-phosphate <=> CDP + D-Tagatose 1,6-bisphosphate (R03237, EC 2.7.1.11). Catalysed by 6-phosphofructokinase 1: pfk.

The pathway described above: Metabolic pathways - Listeria monocytogenes serotype 7 SLCC2482
KEGG pathway lmz01100
